One subsystem of AGORA2 Bacillus cereus ATCC 10987, a genome-scale metabolic model of Bacillus cereus ATCC 10987, version 2.01: 5 reactions and 4 genes.

- Apigenin 7-O-beta-D-glucoside + UDP-apiose <=> Apigenin 7-O-[beta-D-apiosyl-(1->2)-beta-D-glucoside] + H+ + UDP in the cytosol. UDP-apiose:apigenin 7-O-beta-D-glucoside 2-O-beta-D-apiofuranosyltransferase, encoded by BCE_RS21565.
- 2 H2O + Kestose (2 fru, 1 glc inulin-type fructo-oligosaccharide) => 2 D-Fructose + D-glucose in the extracellular space. Beta-2-1 fructan degradation, extracellular (EC 3.2.1.65), no gene assigned.
- 4 H2O + Kestopentaose (4 fru, 1 glc inulin-type fructo-oligosaccharide) => 4 D-Fructose + D-glucose in the extracellular space. Beta-2-1 fructan degradation, extracellular (EC 3.2.1.65), no gene assigned.
- 3 H2O + Kestotetraose (3 fru, 1 glc inulin-type fructo-oligosaccharide) => 3 D-Fructose + D-glucose in the extracellular space. Beta-2-1 fructan degradation, extracellular (EC 3.2.1.65), no gene assigned.
- H2O + Sucrose => D-Fructose + D-glucose in the cytosol. sucrose hydrolyzing enzyme (EC 3.2.1.26), encoded by WP_001044726.1 or BCE_RS19470 or WP_000415190.1.

Genes: BCE_RS21565, WP_001044726.1, BCE_RS19470, WP_000415190.1

Subsystem: Plant polysaccharide degradation